model_r1 (LabFisUFV/lista-GEM): Reactions with no subsystem (part 2 of 2)
Organism: an organism or community that the file does not name
205 reactions and 170 genes.

93. L-tyrosine transport (y001221)
   H+ [vacuole] + L-tyrosine [cytoplasm] => H+ [cytoplasm] + L-tyrosine [vacuole]
   Genes: ODQ75218.1
   Note: Included by getModelFromHomology

94. L-valine transport (y001224)
   H+ [extracellular] + L-valine [extracellular] <=> H+ [cytoplasm] + L-valine [cytoplasm]
   Genes: ODQ73267.1 or ODQ73268.1 or ODQ73269.1 or ODQ73267.1 or ODQ73268.1 or ODQ73269.1 or ODQ72208.1 or ODQ73267.1 or ODQ73268.1 or ODQ73269.1 or ODQ72208.1 or ODQ73267.1 or ODQ73268.1 or ODQ73269.1 or ODQ72208.1 or ODQ73267.1 or ODQ73268.1 or ODQ73269.1 or ODQ72208.1 or ODQ73267.1 or ODQ73268.1 or ODQ73269.1 or ODQ73267.1 or ODQ73268.1 or ODQ73269.1
   Note: Included by getModelFromHomology

95. lanosterol transport (y001225)
   lanosterol [extracellular] <=> lanosterol [cytoplasm]
   Genes: ODQ68892.1 or ODQ69081.1 or ODQ70013.1 or ODQ71421.1 or ODQ72086.1 or ODQ72299.1 or ODQ72830.1 or ODQ73363.1 or ODQ68892.1 or ODQ69081.1 or ODQ70013.1 or ODQ71421.1 or ODQ72086.1 or ODQ72299.1 or ODQ72830.1 or ODQ73363.1 or ODQ74983.1 or ODQ76136.1 or ODQ68892.1 or ODQ69081.1 or ODQ70013.1 or ODQ71421.1 or ODQ72086.1 or ODQ72299.1 or ODQ72830.1 or ODQ68892.1 or ODQ69081.1 or ODQ70013.1 or ODQ71421.1 or ODQ72086.1 or ODQ72299.1 or ODQ72830.1 or ODQ73363.1 or ODQ68892.1 or ODQ69081.1 or ODQ70013.1 or ODQ71421.1 or ODQ72086.1 or ODQ72299.1 or ODQ72830.1 or ODQ73363.1
   Note: Included by getModelFromHomology

96. maltose transport (y001227)
   H+ [extracellular] + maltose [extracellular] => H+ [cytoplasm] + maltose [cytoplasm]
   Genes: ODQ68820.1 or ODQ68844.1 or ODQ69380.1 or ODQ69472.1 or ODQ69669.1 or ODQ71398.1 or ODQ71445.1 or ODQ71838.1 or ODQ72903.1 or ODQ73296.1 or ODQ75343.1 or ODQ76775.1 or ODQ71398.1 or ODQ71445.1 or ODQ72903.1 or ODQ75343.1 or ODQ76775.1
   Note: Included by getModelFromHomology

97. NAD transport (y001229)
   NAD [cytoplasm] => NAD [mitochondrion]
   Genes: ODQ73022.1
   Note: Included by getModelFromHomology

98. NAD transport (y001230)
   dAMP [mitochondrion] + NAD [cytoplasm] => dAMP [cytoplasm] + NAD [mitochondrion]
   Genes: ODQ73022.1
   Note: Included by getModelFromHomology

99. deoxyadenylate kinase (y001729)
   ATP + dAMP <=> ADP + dADP  (cytoplasm)
   Genes: ODQ74429.1
   Note: Included by getModelFromHomology

100. NAD transport (y001231)
   AMP [mitochondrion] + NAD [cytoplasm] => AMP [cytoplasm] + NAD [mitochondrion]
   Genes: ODQ73022.1
   Note: Included by getModelFromHomology

101. NAD transport (y001232)
   dGMP [mitochondrion] + NAD [cytoplasm] => dGMP [cytoplasm] + NAD [mitochondrion]
   Genes: ODQ73022.1
   Note: Included by getModelFromHomology

102. nicotinate transport (y001235)
   nicotinate [extracellular] <=> nicotinate [cytoplasm]
   Genes: ODQ69357.1 or ODQ73937.1 or ODQ69357.1 or ODQ73937.1 or ODQ75260.1 or ODQ69357.1 or ODQ70309.1 or ODQ70638.1 or ODQ72879.1 or ODQ73937.1 or ODQ69357.1 or ODQ73937.1 or ODQ75260.1 or ODQ72879.1 or ODQ73937.1 or ODQ69357.1 or ODQ70638.1 or ODQ71600.1 or ODQ71611.1 or ODQ73937.1 or ODQ69357.1 or ODQ73937.1 or ODQ69357.1 or ODQ73937.1 or ODQ75260.1 or ODQ69357.1 or ODQ73937.1 or ODQ69357.1 or ODQ70638.1 or ODQ73937.1 or ODQ73937.1 or ODQ73937.1
   Note: Included by getModelFromHomology

103. ornithine transport (y001237)
   H+ [cytoplasm] + ornithine [mitochondrion] => H+ [mitochondrion] + ornithine [cytoplasm]
   Genes: ODQ75371.1 or ODQ74782.1
   Note: Included by getModelFromHomology

104. orntithine transport (y001238)
   H+ [extracellular] + ornithine [extracellular] <=> H+ [cytoplasm] + ornithine [cytoplasm]
   Genes: ODQ73267.1 or ODQ73268.1 or ODQ73269.1 or ODQ72208.1 or ODQ73267.1 or ODQ73268.1 or ODQ73269.1 or ODQ73267.1 or ODQ73268.1 or ODQ73269.1 or ODQ72208.1 or ODQ73267.1 or ODQ73268.1 or ODQ73269.1 or ODQ72208.1 or ODQ73267.1 or ODQ73268.1 or ODQ73269.1 or ODQ72208.1 or ODQ73267.1 or ODQ73268.1 or ODQ73269.1 or ODQ72208.1 or ODQ73267.1 or ODQ73268.1 or ODQ73269.1 or ODQ72208.1 or ODQ73267.1 or ODQ73268.1 or ODQ73269.1 or ODQ73267.1 or ODQ73268.1 or ODQ73269.1
   Note: Included by getModelFromHomology

105. oxaloacetate transport (y001239)
   H+ [cytoplasm] + oxaloacetate [cytoplasm] => H+ [mitochondrion] + oxaloacetate [mitochondrion]
   Genes: ODQ75531.1
   Note: Included by getModelFromHomology

106. pantothenate transport (y001241)
   H+ [extracellular] + (R)-pantothenate [extracellular] <=> (R)-pantothenate [cytoplasm] + H+ [cytoplasm]
   Genes: ODQ70311.1 or ODQ71558.1 or ODQ75367.1
   Note: Included by getModelFromHomology

107. phosphate transport (y001244)
   H+ [extracellular] + phosphate [extracellular] <=> H+ [cytoplasm] + phosphate [cytoplasm]
   Genes: ODQ74147.1 or ODQ74148.1 or ODQ74147.1 or ODQ74148.1 or ODQ69348.1 or ODQ76057.1 or ODQ76260.1
   Note: Included by getModelFromHomology

108. phosphate transport (y001245)
   H+ [cytoplasm] + phosphate [cytoplasm] => H+ [mitochondrion] + phosphate [mitochondrion]
   Genes: ODQ72556.1 or ODQ72556.1
   Note: Included by getModelFromHomology

109. potassium transport (y001249)
   H+ [extracellular] + potassium [extracellular] <=> H+ [cytoplasm] + potassium [cytoplasm]
   Genes: ODQ70269.1
   Note: Included by getModelFromHomology

110. putrescine transport (y001251)
   H+ [cytoplasm] + putrescine [extracellular] <=> H+ [extracellular] + putrescine [cytoplasm]
   Genes: ODQ68935.1 or ODQ70575.1 or ODQ70577.1 or ODQ74259.1 or ODQ74672.1 or ODQ75408.1 or ODQ75477.1 or ODQ68935.1 or ODQ69142.1 or ODQ70575.1 or ODQ70577.1 or ODQ73427.1 or ODQ74259.1 or ODQ74672.1 or ODQ75476.1 or ODQ75477.1
   Note: Included by getModelFromHomology

111. putrescine transport (y001252)
   H+ [vacuole] + putrescine [cytoplasm] <=> H+ [cytoplasm] + putrescine [vacuole]
   Genes: ODQ68935.1 or ODQ70575.1 or ODQ70577.1 or ODQ74259.1 or ODQ74672.1 or ODQ75408.1 or ODQ75477.1 or ODQ68935.1 or ODQ69142.1 or ODQ70575.1 or ODQ70577.1 or ODQ73427.1 or ODQ74259.1 or ODQ74672.1 or ODQ75476.1 or ODQ75477.1
   Note: Included by getModelFromHomology

112. pyruvate transport (y001254)
   H+ [extracellular] + pyruvate [extracellular] <=> H+ [cytoplasm] + pyruvate [cytoplasm]
   Genes: ODQ74192.1 or ODQ75268.1 or ODQ74192.1 or ODQ75268.1 or ODQ74192.1 or ODQ75268.1 or ODQ74192.1 or ODQ75268.1 or ODQ74192.1 or ODQ75268.1
   Note: Included by getModelFromHomology

113. S-adenosyl-L-methionine transport (y001255)
   H+ [extracellular] + S-adenosyl-L-methionine [extracellular] => H+ [cytoplasm] + S-adenosyl-L-methionine [cytoplasm]
   Genes: ODQ73267.1 or ODQ73268.1 or ODQ73269.1 or ODQ73267.1 or ODQ73268.1 or ODQ73269.1 or ODQ72208.1 or ODQ73267.1 or ODQ73268.1 or ODQ73269.1 or ODQ72208.1 or ODQ73267.1 or ODQ73268.1 or ODQ73269.1 or ODQ72208.1 or ODQ73267.1 or ODQ73268.1 or ODQ73269.1 or ODQ72208.1 or ODQ73267.1 or ODQ73268.1 or ODQ73269.1 or ODQ73267.1 or ODQ73268.1 or ODQ73269.1
   Note: Included by getModelFromHomology

114. diphthine synthase (y000359), EC 2.1.1.314
   2-(3-amino-3-carboxypropyl)-L-histidine + S-adenosyl-L-methionine => 2-[3-carboxy-3-(methylammonio)propyl]-L-histidine + H+ + S-adenosyl-L-homocysteine  (cytoplasm)
   Genes: ODQ71974.1
   Note: Included by getModelFromHomology

115. nicotinamide N-methyltransferase (y000782), EC 2.1.1.-
   nicotinamide + S-adenosyl-L-methionine => 1-methylnicotinamide + S-adenosyl-L-homocysteine  (cytoplasm)
   Genes: ODQ75027.1
   Note: Included by getModelFromHomology

116. S-adenosyl-L-methionine transport (y001256)
   S-adenosyl-L-methionine [cytoplasm] <=> S-adenosyl-L-methionine [mitochondrion]
   Genes: ODQ75490.1
   Note: Included by getModelFromHomology

117. S-methylmethionine permease (y001257)
   H+ [extracellular] + S-methyl-L-methionine [extracellular] => H+ [cytoplasm] + S-methyl-L-methionine [cytoplasm]
   Genes: ODQ73267.1 or ODQ73268.1 or ODQ73269.1 or ODQ72208.1 or ODQ73267.1 or ODQ73268.1 or ODQ73269.1 or ODQ72208.1 or ODQ73267.1 or ODQ73268.1 or ODQ73269.1
   Note: Included by getModelFromHomology

118. sodium proton antiporter (y001258)
   H+ [extracellular] + sodium [cytoplasm] <=> H+ [cytoplasm] + sodium [extracellular]
   Genes: ODQ75825.1 or ODQ76286.1 or ODQ75825.1 or ODQ76286.1
   Note: Included by getModelFromHomology

119. spermidine transport (y001260)
   H+ [cytoplasm] + spermidine [extracellular] <=> H+ [extracellular] + spermidine [cytoplasm]
   Genes: ODQ68935.1 or ODQ70575.1 or ODQ70577.1 or ODQ74259.1 or ODQ74672.1 or ODQ75408.1 or ODQ75477.1 or ODQ71133.1 or ODQ73267.1 or ODQ73268.1 or ODQ73269.1 or ODQ73267.1 or ODQ73268.1 or ODQ73269.1 or ODQ72208.1 or ODQ73267.1 or ODQ73268.1 or ODQ73269.1 or ODQ72208.1 or ODQ73269.1 or ODQ72208.1 or ODQ73267.1 or ODQ73268.1 or ODQ73269.1 or ODQ71133.1 or ODQ72208.1 or ODQ73267.1 or ODQ73268.1 or ODQ73269.1 or ODQ72208.1 or ODQ73267.1 or ODQ73268.1 or ODQ73269.1 or ODQ68935.1 or ODQ69142.1 or ODQ70575.1 or ODQ70577.1 or ODQ73427.1 or ODQ74259.1 or ODQ74672.1 or ODQ75476.1 or ODQ75477.1 or ODQ73267.1 or ODQ73268.1 or ODQ73269.1
   Note: Included by getModelFromHomology

120. deoxyhypusine synthase, cytosolic/mitochondrial (y000331), EC 2.5.1.46
   H2O [cytoplasm] + spermidine [cytoplasm] + ubiquinone-6 [mitochondrion] => 4-aminobutanal [cytoplasm] + trimethylenediamine [cytoplasm] + ubiquinol-6 [mitochondrion]
   Genes: ODQ75923.1
   Note: Included by getModelFromHomology

121. spermidine transport (y001261)
   H+ [vacuole] + spermidine [cytoplasm] <=> H+ [cytoplasm] + spermidine [vacuole]
   Genes: ODQ68935.1 or ODQ70575.1 or ODQ70577.1 or ODQ74259.1 or ODQ74672.1 or ODQ75408.1 or ODQ75477.1 or ODQ68935.1 or ODQ69142.1 or ODQ70575.1 or ODQ70577.1 or ODQ73427.1 or ODQ74259.1 or ODQ74672.1 or ODQ75476.1 or ODQ75477.1
   Note: Included by getModelFromHomology

122. spermine transport (y001262)
   H+ [cytoplasm] + spermine [extracellular] <=> H+ [extracellular] + spermine [cytoplasm]
   Genes: ODQ68935.1 or ODQ70575.1 or ODQ70577.1 or ODQ74259.1 or ODQ74672.1 or ODQ75408.1 or ODQ75477.1 or ODQ68935.1 or ODQ69142.1 or ODQ70575.1 or ODQ70577.1 or ODQ70697.1 or ODQ71623.1 or ODQ73427.1 or ODQ73595.1 or ODQ74259.1 or ODQ74672.1 or ODQ75408.1 or ODQ68935.1 or ODQ69142.1 or ODQ70575.1 or ODQ70577.1 or ODQ73427.1 or ODQ74259.1 or ODQ74672.1 or ODQ75476.1 or ODQ75477.1
   Note: Included by getModelFromHomology

123. spermine transport (y001263)
   H+ [vacuole] + spermine [cytoplasm] <=> H+ [cytoplasm] + spermine [vacuole]
   Genes: ODQ68935.1 or ODQ70575.1 or ODQ70577.1 or ODQ74259.1 or ODQ74672.1 or ODQ75408.1 or ODQ75477.1 or ODQ68935.1 or ODQ69142.1 or ODQ70575.1 or ODQ70577.1 or ODQ70697.1 or ODQ71623.1 or ODQ73427.1 or ODQ73595.1 or ODQ74259.1 or ODQ74672.1 or ODQ75408.1 or ODQ68935.1 or ODQ69142.1 or ODQ70575.1 or ODQ70577.1 or ODQ73427.1 or ODQ74259.1 or ODQ74672.1 or ODQ75476.1 or ODQ75477.1
   Note: Included by getModelFromHomology

124. sulfate uniport (y001266)
   sulphate [extracellular] => sulphate [cytoplasm]
   Genes: ODQ75341.1
   Note: Included by getModelFromHomology

125. thiamine diphosphate transport (y001269)
   TDP [cytoplasm] => TDP [mitochondrion]
   Genes: ODQ70487.1
   Note: Included by getModelFromHomology

126. UDPgalactose transport (y001271)
   UDP-D-galactose [cytoplasm] => UDP-D-galactose [Golgi]
   Genes: ODQ73229.1
   Note: Included by getModelFromHomology

127. uracil transport (y001272)
   H+ [extracellular] + uracil [extracellular] => H+ [cytoplasm] + uracil [cytoplasm]
   Genes: ODQ69447.1 or ODQ69490.1 or ODQ71741.1 or ODQ74720.1 or ODQ75282.1 or ODQ76187.1
   Note: Included by getModelFromHomology

128. yUMP synthetase (y001095), EC 5.4.99.-, 5.4.99.25, 5.4.99.44, 5.4.99.45
   ribose-5-phosphate + uracil <=> H2O + pseudouridine 5'-phosphate  (cytoplasm)
   Genes: ODQ73686.1 or ODQ75647.1
   Note: Included by getModelFromHomology

129. urea transport (y001273)
   2 H+ [extracellular] + urea [extracellular] <=> 2 H+ [cytoplasm] + urea [cytoplasm]
   Genes: ODQ71133.1 or ODQ71133.1
   Note: Included by getModelFromHomology

130. uridine transport (y001274)
   H+ [extracellular] + uridine [extracellular] => H+ [cytoplasm] + uridine [cytoplasm]
   Genes: ODQ69447.1 or ODQ69490.1 or ODQ71741.1 or ODQ74720.1 or ODQ75282.1 or ODQ76187.1
   Note: Included by getModelFromHomology

131. UTP transport (y001275)
   FMN [mitochondrion] + H+ [cytoplasm] + UMP [mitochondrion] + UTP [cytoplasm] => FMN [cytoplasm] + H+ [mitochondrion] + UMP [cytoplasm] + UTP [mitochondrion]
   Genes: ODQ74523.1
   Note: Included by getModelFromHomology

132. UTP/UMP antiport (y001276)
   2 H+ [cytoplasm] + UMP [mitochondrion] + UTP [cytoplasm] => 2 H+ [mitochondrion] + UMP [cytoplasm] + UTP [mitochondrion]
   Genes: ODQ74523.1
   Note: Included by getModelFromHomology

133. water diffusion (y001277)
   H2O [extracellular] <=> H2O [cytoplasm]
   Genes: ODQ70721.1
   Note: Included by getModelFromHomology

134. cytidylate kinase (CMP) (y001703)
   ATP + CMP => ADP + CDP  (cytoplasm)
   Genes: ODQ74429.1
   Note: Included by getModelFromHomology

135. cytidylate kinase (dCMP) (y001704)
   ATP + dCMP <=> ADP + dCDP  (cytoplasm)
   Genes: ODQ74429.1
   Note: Included by getModelFromHomology

136. fumarate(2-) exchange (y001798)
   fumarate =>  (extracellular)
   Genes: ODQ74192.1 or ODQ75268.1 or ODQ74192.1 or ODQ75268.1
   Note: Included by getModelFromHomology

137. L-malate transport (y001901)
   (S)-malate [extracellular] <=> (S)-malate [cytoplasm]
   Genes: ODQ74192.1 or ODQ75268.1 or ODQ74192.1 or ODQ75268.1
   Note: Included by getModelFromHomology

138. citrate transport (y001126)
   (S)-malate [mitochondrion] + citrate [cytoplasm] <=> (S)-malate [cytoplasm] + citrate [mitochondrion]
   Genes: ODQ71125.1
   Note: Included by getModelFromHomology

139. malate transport (y001226)
   (S)-malate [cytoplasm] + phosphate [mitochondrion] => (S)-malate [mitochondrion] + phosphate [cytoplasm]
   Genes: ODQ72195.1
   Note: Included by getModelFromHomology

140. oxoglutarate/malate exchange (y002132)
   (S)-malate [cytoplasm] + 2-oxoglutarate [mitochondrion] => (S)-malate [mitochondrion] + 2-oxoglutarate [cytoplasm]
   Genes: ODQ76709.1
   Note: Included by getModelFromHomology

141. taurine dioxygenase (y001029), EC 1.14.11.-
   2-oxoglutarate + oxygen + taurine => aminoacetaldehyde + CO2 + H+ + succinate + sulphite  (cytoplasm)
   Genes: ODQ70582.1 or ODQ75428.1
   Note: Included by getModelFromHomology

142. succinate transport (y001264)
   phosphate [mitochondrion] + succinate [cytoplasm] => phosphate [cytoplasm] + succinate [mitochondrion]
   Genes: ODQ74192.1 or ODQ75268.1
   Note: Included by getModelFromHomology

143. succinate-fumarate transport (y001265)
   fumarate [mitochondrion] + succinate [cytoplasm] => fumarate [cytoplasm] + succinate [mitochondrion]
   Genes: ODQ72907.1
   Note: Included by getModelFromHomology

144. succinate transport (y002057)
   succinate [extracellular] <=> succinate [cytoplasm]
   Genes: ODQ74192.1 or ODQ75268.1
   Note: Included by getModelFromHomology

145. sulfite transport (y001267)
   sulphite [cytoplasm] => sulphite [extracellular]
   Genes: ODQ75401.1
   Note: Included by getModelFromHomology

146. 2-oxoadipate and 2-oxoglutarate transport (y001099)
   2-oxoadipic acid [mitochondrion] + 2-oxoglutarate [cytoplasm] <=> 2-oxoadipic acid [cytoplasm] + 2-oxoglutarate [mitochondrion]
   Genes: ODQ76709.1
   Note: Included by getModelFromHomology

147. AKG transporter, mitochonrial (y001112)
   2-oxoglutarate [cytoplasm] + citrate [mitochondrion] <=> 2-oxoglutarate [mitochondrion] + citrate [cytoplasm]
   Genes: ODQ72519.1
   Note: Included by getModelFromHomology

148. citrate transport (y001127)
   citrate [cytoplasm] + phosphoenolpyruvate [mitochondrion] <=> citrate [mitochondrion] + phosphoenolpyruvate [cytoplasm]
   Genes: ODQ71125.1
   Note: Included by getModelFromHomology

149. citrate transport (y001128)
   citrate [cytoplasm] + isocitrate [mitochondrion] <=> citrate [mitochondrion] + isocitrate [cytoplasm]
   Genes: ODQ71125.1
   Note: Included by getModelFromHomology

150. trehalose transporter (y002079)
   H+ [cytoplasm] + trehalose [cytoplasm] <=> H+ [extracellular] + trehalose [extracellular]
   Genes: ODQ68820.1 or ODQ68844.1 or ODQ69380.1 or ODQ69472.1 or ODQ69669.1 or ODQ71398.1 or ODQ71445.1 or ODQ71838.1 or ODQ72903.1 or ODQ73296.1 or ODQ75343.1 or ODQ76775.1 or ODQ71398.1 or ODQ71445.1 or ODQ72903.1 or ODQ75343.1 or ODQ76775.1
   Note: Included by getModelFromHomology

151. 2-enoyl-CoA hydratase (3-hydroxydecanoyl-CoA) (y002248), EC 1.1.1.n12, 4.2.1.119
   H2O + trans-dec-2-enoyl-CoA => (R)-3-hydroxydecanoyl-CoA  (peroxisome)
   Genes: ODQ69616.1
   Note: Included by getModelFromHomology

152. 3-hydroxyacyl-CoA dehydrogenase (3-oxodecanoyl-CoA) (y002266), EC 1.1.1.n12, 4.2.1.119
   NAD + (R)-3-hydroxydecanoyl-CoA => 3-oxodecanoyl-CoA + H+ + NADH  (peroxisome)
   Genes: ODQ69616.1
   Note: Included by getModelFromHomology

153. 2-enoyl-CoA hydratase (3-hydroxydodecanoyl-CoA) (y002249), EC 1.1.1.n12, 4.2.1.119
   H2O + trans-dodec-2-enoyl-CoA => (R)-3-hydroxylauroyl-CoA  (peroxisome)
   Genes: ODQ69616.1
   Note: Included by getModelFromHomology

154. 3-hydroxyacyl-CoA dehydrogenase (3-oxododecanoyl-CoA) (y002267), EC 1.1.1.n12, 4.2.1.119
   NAD + (R)-3-hydroxylauroyl-CoA => 3-oxolauroyl-CoA + H+ + NADH  (peroxisome)
   Genes: ODQ69616.1
   Note: Included by getModelFromHomology

155. 2-enoyl-CoA hydratase (3-hydroxytetradecanoyl-CoA) (y002250), EC 1.1.1.n12, 4.2.1.119
   H2O + trans-tetradec-2-enoyl-CoA => (S)-3-hydroxytetradecanoyl-CoA  (peroxisome)
   Genes: ODQ69616.1
   Note: Included by getModelFromHomology

156. 3-hydroxyacyl-CoA dehydrogenase (3-oxotetradecanoyl-CoA) (y000057), EC 1.1.1.n12, 4.2.1.119
   NAD + (S)-3-hydroxytetradecanoyl-CoA => 3-oxotetradecanoyl-CoA + H+ + NADH  (peroxisome)
   Genes: ODQ69616.1
   Note: Included by getModelFromHomology

157. 2-enoyl-CoA hydratase (3-hydroxyhexadecanoyl-CoA) (y002251), EC 1.1.1.n12, 4.2.1.119
   H2O + hexadec-2-enoyl-CoA => (S)-3-hydroxypalmitoyl-CoA  (peroxisome)
   Genes: ODQ69616.1
   Note: Included by getModelFromHomology

158. 3-hydroxyacyl-CoA dehydrogenase (3-oxohexadecanoyl-CoA) (y002268), EC 1.1.1.n12, 4.2.1.119
   NAD + (S)-3-hydroxypalmitoyl-CoA => 3-oxopalmitoyl-CoA + H+ + NADH  (peroxisome)
   Genes: ODQ69616.1
   Note: Included by getModelFromHomology

159. 2-enoyl-CoA hydratase (3-hydroxyoctadecanoyl-CoA) (y002252), EC 1.1.1.n12, 4.2.1.119
   H2O + trans-octadec-2-enoyl-CoA => 3-hydroxyoctadecanoyl-CoA  (peroxisome)
   Genes: ODQ69616.1
   Note: Included by getModelFromHomology

160. 3-hydroxyacyl-CoA dehydrogenase (3-oxooctadecanoyl-CoA) (y002269), EC 1.1.1.n12, 4.2.1.119
   NAD + 3-hydroxyoctadecanoyl-CoA => 3-oxooctadecanoyl-CoA + H+ + NADH  (peroxisome)
   Genes: ODQ69616.1
   Note: Included by getModelFromHomology

161. 2-enoyl-CoA hydratase (3-hydroxyhexacosanoyl-CoA) (y002253), EC 1.1.1.n12, 4.2.1.119
   H2O + trans-hexacos-2-enoyl-CoA => (S)-3-hydroxyhexacosanoyl-CoA  (peroxisome)
   Genes: ODQ69616.1
   Note: Included by getModelFromHomology

162. 3-hydroxyacyl-CoA dehydrogenase (3-oxohexacosanoyl-CoA) (y002270), EC 1.1.1.n12, 4.2.1.119
   NAD + (S)-3-hydroxyhexacosanoyl-CoA => 3-oxohexacosanoyl-CoA + H+ + NADH  (peroxisome)
   Genes: ODQ69616.1
   Note: Included by getModelFromHomology

163. 2-enoyl-CoA hydratase (3-hydroxybutanoyl-CoA) (y002254), EC 1.1.1.n12, 4.2.1.119
   H2O + trans-but-2-enoyl-CoA => (R)-3-hydroxybutanoyl-CoA  (peroxisome)
   Genes: ODQ69616.1
   Note: Included by getModelFromHomology

164. 3-hydroxyacyl-CoA dehydrogenase (3-oxobutanoyl-CoA) (y002271), EC 1.1.1.n12, 4.2.1.119
   NAD + (R)-3-hydroxybutanoyl-CoA => H+ + acetoacetyl-CoA + NADH  (peroxisome)
   Genes: ODQ69616.1
   Note: Included by getModelFromHomology

165. 2-enoyl-CoA hydratase (3-hydroxyhexanoyl-CoA) (y002255), EC 1.1.1.n12, 4.2.1.119
   H2O + trans-hex-2-enoyl-CoA => (R)-3-hydroxyhexanoyl-CoA  (peroxisome)
   Genes: ODQ69616.1
   Note: Included by getModelFromHomology

166. 3-hydroxyacyl-CoA dehydrogenase (3-oxohexanoyl-CoA) (y002272), EC 1.1.1.n12, 4.2.1.119
   NAD + (R)-3-hydroxyhexanoyl-CoA => H+ + 3-oxohexanoyl-CoA + NADH  (peroxisome)
   Genes: ODQ69616.1
   Note: Included by getModelFromHomology

167. 2-enoyl-CoA hydratase (3-hydroxyoctanoyl-CoA) (y002256), EC 1.1.1.n12, 4.2.1.119
   H2O + trans-oct-2-enoyl-CoA => (R)-3-hydroxyoctanoyl-CoA  (peroxisome)
   Genes: ODQ69616.1
   Note: Included by getModelFromHomology

168. 3-hydroxyacyl-CoA dehydrogenase (3-oxooctanoyl-CoA) (y002273), EC 1.1.1.n12, 4.2.1.119
   NAD + (R)-3-hydroxyoctanoyl-CoA => H+ + 3-oxooctanoyl-CoA + NADH  (peroxisome)
   Genes: ODQ69616.1
   Note: Included by getModelFromHomology

169. 2-enoyl-CoA hydratase (3-hydroxyicosanoyl-CoA) (y002257), EC 1.1.1.n12, 4.2.1.119
   H2O + trans-icos-2-enoyl-CoA => (R)-3-hydroxyicosanoyl-CoA  (peroxisome)
   Genes: ODQ69616.1
   Note: Included by getModelFromHomology

170. 3-hydroxyacyl-CoA dehydrogenase (3-oxoicosanoyl-CoA) (y002274), EC 1.1.1.n12, 4.2.1.119
   NAD + (R)-3-hydroxyicosanoyl-CoA => H+ + 3-oxoicosanoyl-CoA + NADH  (peroxisome)
   Genes: ODQ69616.1
   Note: Included by getModelFromHomology

171. 2-enoyl-CoA hydratase (3-hydroxydocosanoyl-CoA) (y002258), EC 1.1.1.n12, 4.2.1.119
   H2O + trans-docos-2-enoyl-CoA => (R)-3-hydroxydocosanoyl-CoA  (peroxisome)
   Genes: ODQ69616.1
   Note: Included by getModelFromHomology

172. 3-hydroxyacyl-CoA dehydrogenase (3-oxodocosanoyl-CoA) (y002275), EC 1.1.1.n12, 4.2.1.119
   NAD + (R)-3-hydroxydocosanoyl-CoA => H+ + 3-oxodocosanoyl-CoA + NADH  (peroxisome)
   Genes: ODQ69616.1
   Note: Included by getModelFromHomology

173. 2-enoyl-CoA hydratase (3-hydroxytetracosanoyl-CoA) (y002259), EC 1.1.1.n12, 4.2.1.119
   H2O + trans-tetracos-2-enoyl-CoA => (R)-3-hydroxytetracosanoyl-CoA  (peroxisome)
   Genes: ODQ69616.1
   Note: Included by getModelFromHomology

174. 3-hydroxyacyl-CoA dehydrogenase (3-oxotetracosanoyl-CoA) (y002276), EC 1.1.1.n12, 4.2.1.119
   NAD + (R)-3-hydroxytetracosanoyl-CoA => H+ + 3-oxotetracosanoyl-CoA + NADH  (peroxisome)
   Genes: ODQ69616.1
   Note: Included by getModelFromHomology

175. 2-enoyl-CoA hydratase (3-hydroxy-cis-hexadec-9-enoyl-CoA) (y002260), EC 1.1.1.n12, 4.2.1.119
   H2O + trans-2,cis-9-hexadecadienoyl-CoA => (R)-3-hydroxy-cis-hexadec-9-enoyl-CoA  (peroxisome)
   Genes: ODQ69616.1
   Note: Included by getModelFromHomology

176. 3-hydroxyacyl-CoA dehydrogenase (3-oxo-cis-hexadec-9-enoyl-CoA) (y002277), EC 1.1.1.n12, 4.2.1.119
   NAD + (R)-3-hydroxy-cis-hexadec-9-enoyl-CoA => H+ + 3-oxo-cis-hexadec-9-enoyl-CoA + NADH  (peroxisome)
   Genes: ODQ69616.1
   Note: Included by getModelFromHomology

177. 2-enoyl-CoA hydratase (3-hydroxy-cis-tetradec-7-enoyl-CoA) (y002261), EC 1.1.1.n12, 4.2.1.119
   H2O + trans-2,cis-7-tetradecadienoyl-CoA => (R)-3-hydroxy-cis-tetradec-7-enoyl-CoA  (peroxisome)
   Genes: ODQ69616.1
   Note: Included by getModelFromHomology

178. 3-hydroxyacyl-CoA dehydrogenase (3-oxo-cis-tetradec-7-enoyl-CoA) (y002278), EC 1.1.1.n12, 4.2.1.119
   NAD + (R)-3-hydroxy-cis-tetradec-7-enoyl-CoA => H+ + 3-oxo-cis-tetradec-7-enoyl-CoA + NADH  (peroxisome)
   Genes: ODQ69616.1
   Note: Included by getModelFromHomology

179. 2-enoyl-CoA hydratase (3-hydroxy-cis-dodec-5-enoyl-CoA) (y002262), EC 1.1.1.n12, 4.2.1.119
   H2O + trans-2,cis-5-dodecadienoyl-CoA => (R)-3-hydroxy-cis-dodec-5-enoyl-CoA  (peroxisome)
   Genes: ODQ69616.1
   Note: Included by getModelFromHomology

180. 3-hydroxyacyl-CoA dehydrogenase (3-oxo-cis-dodec-5-enoyl-CoA) (y002279), EC 1.1.1.n12, 4.2.1.119
   NAD + (R)-3-hydroxy-cis-dodec-5-enoyl-CoA => H+ + 3-oxo-cis-dodec-5-enoyl-CoA + NADH  (peroxisome)
   Genes: ODQ69616.1
   Note: Included by getModelFromHomology

181. 2-enoyl-CoA hydratase (3-hydroxy-cis-octadec-9-enoyl-CoA) (y002263), EC 1.1.1.n12, 4.2.1.119
   H2O + trans-2,cis-9-octadecadienoyl-CoA => (R)-3-hydroxy-cis-octadec-9-enoyl-CoA  (peroxisome)
   Genes: ODQ69616.1
   Note: Included by getModelFromHomology

182. 3-hydroxyacyl-CoA dehydrogenase (3-oxo-cis-octadec-9-enoyl-CoA) (y002280), EC 1.1.1.n12, 4.2.1.119
   NAD + (R)-3-hydroxy-cis-octadec-9-enoyl-CoA => H+ + 3-oxo-cis-octadec-9-enoyl-CoA + NADH  (peroxisome)
   Genes: ODQ69616.1
   Note: Included by getModelFromHomology

183. 2-enoyl-CoA hydratase (3-hydroxy-cis-hexadec-7-enoyl-CoA) (y002264), EC 1.1.1.n12, 4.2.1.119
   H2O + trans-2,cis-7-hexadecadienoyl-CoA => (R)-3-hydroxy-cis-hexadec-7-enoyl-CoA  (peroxisome)
   Genes: ODQ69616.1
   Note: Included by getModelFromHomology

184. 3-hydroxyacyl-CoA dehydrogenase (3-oxo-cis-hexadec-7-enoyl-CoA) (y002281), EC 1.1.1.n12, 4.2.1.119
   NAD + (R)-3-hydroxy-cis-hexadec-7-enoyl-CoA => H+ + 3-oxo-cis-hexadec-7-enoyl-CoA + NADH  (peroxisome)
   Genes: ODQ69616.1
   Note: Included by getModelFromHomology

185. 2-enoyl-CoA hydratase (3-hydroxy-cis-tetradec-5-enoyl-CoA) (y002265), EC 1.1.1.n12, 4.2.1.119
   H2O + trans-2,cis-5-tetradecadienoyl-CoA => (R)-3-hydroxy-cis-tetradec-5-enoyl-CoA  (peroxisome)
   Genes: ODQ69616.1
   Note: Included by getModelFromHomology

186. 3-hydroxyacyl-CoA dehydrogenase (3-oxo-cis-tetradec-5-enoyl-CoA) (y002282), EC 1.1.1.n12, 4.2.1.119
   NAD + (R)-3-hydroxy-cis-tetradec-5-enoyl-CoA => H+ + 3-oxo-cis-tetradec-5-enoyl-CoA + NADH  (peroxisome)
   Genes: ODQ69616.1
   Note: Included by getModelFromHomology

187. episteryl ester hydrolase (16:1), lipid particle (y003254), EC 3.1.1.13
   H2O + episteryl palmitoleate => H+ + palmitoleate + episterol  (lipid particle)
   Genes: ODQ74851.1 or ODQ75170.1
   Note: Included by getModelFromHomology

188. episteryl ester hydrolase (18:1), lipid particle (y003255), EC 3.1.1.13
   H2O + episteryl oleate => H+ + oleate + episterol  (lipid particle)
   Genes: ODQ74851.1 or ODQ75170.1
   Note: Included by getModelFromHomology

189. fecosteryl ester hydrolase (16:1), lipid particle (y003256), EC 3.1.1.13
   H2O + fecosteryl palmitoleate => fecosterol + H+ + palmitoleate  (lipid particle)
   Genes: ODQ74851.1 or ODQ75170.1
   Note: Included by getModelFromHomology

190. fecosteryl ester hydrolase (18:1), lipid particle (y003257), EC 3.1.1.13
   H2O + fecosteryl oleate => fecosterol + H+ + oleate  (lipid particle)
   Genes: ODQ74851.1 or ODQ75170.1
   Note: Included by getModelFromHomology

191. lanosteryl ester hydrolase (16:1), lipid particle (y003258), EC 3.1.1.13
   H2O + lanosteryl palmitoleate => H+ + palmitoleate + lanosterol  (lipid particle)
   Genes: ODQ74851.1 or ODQ75170.1
   Note: Included by getModelFromHomology

192. lanosteryl ester hydrolase (18:1), lipid particle (y003259), EC 3.1.1.13
   H2O + lanosteryl oleate => H+ + oleate + lanosterol  (lipid particle)
   Genes: ODQ74851.1 or ODQ75170.1
   Note: Included by getModelFromHomology

193. zymosteryl ester hydrolase (16:1), lipid particle (y003260), EC 3.1.1.13
   H2O + zymosteryl palmitoleate => H+ + zymosterol + palmitoleate  (lipid particle)
   Genes: ODQ74851.1 or ODQ75170.1
   Note: Included by getModelFromHomology

194. zymosteryl ester hydrolase (18:1), lipid particle (y003261), EC 3.1.1.13
   H2O + zymosteryl oleate => H+ + zymosterol + oleate  (lipid particle)
   Genes: ODQ74851.1 or ODQ75170.1
   Note: Included by getModelFromHomology

195. zymosteryl ester hydrolase (16:1), cell envelope (y003262), EC 3.1.1.13
   H2O + zymosteryl palmitoleate => H+ + zymosterol + palmitoleate  (cell envelope)
   Genes: ODQ74851.1 or ODQ75170.1
   Note: Included by getModelFromHomology

196. zymosteryl ester hydrolase (18:1), cell envelope (y003263), EC 3.1.1.13
   H2O + zymosteryl oleate => H+ + zymosterol + oleate  (cell envelope)
   Genes: ODQ74851.1 or ODQ75170.1
   Note: Included by getModelFromHomology

197. lysoPI acyltransferase, ER membrane (y102462), EC 2.3.-.-
   acyl-CoA + sn-2-acyl-1-lysophosphatidylinositol <=> CoA + 1-phosphatidyl-1D-myo-inositol  (endoplasmic reticulum membrane)
   Genes: ODQ75841.1
   Note: Included by getModelFromHomology

198. PI 3,5-P2 phosphatase (y103216), EC 3.1.3.-
   H2O + 1-phosphatidyl-1D-myo-inositol 3,5-bisphosphate => phosphate + 1-phosphatidyl-1D-myo-inositol 3-phosphate  (vacuolar membrane)
   Genes: ODQ75413.1 and ODQ70926.1
   Note: Included by getModelFromHomology

199. DGPP phosphatase (y103232), EC 3.1.3.-, 3.1.3.4
   H2O + 1,2-diacylglycerol 3-diphosphate => H+ + phosphate + phosphatidate  (Golgi membrane)
   Genes: ODQ75747.1
   Note: Included by getModelFromHomology

200. lysoPA phosphatase, cytoplasm (y103240)
   H2O + 1-acyl-sn-glycerol 3-phosphate => phosphate + 1-monoglyceride  (cytoplasm)
   Genes: ODQ69049.1
   Note: Included by getModelFromHomology

201. lysoPA phosphatase, Golgi membrane (y103248), EC 3.1.3.-, 3.1.3.4
   H2O + 1-acyl-sn-glycerol 3-phosphate => phosphate + 1-monoglyceride  (Golgi membrane)
   Genes: ODQ75747.1
   Note: Included by getModelFromHomology

202. fatty-acid--CoA ligase (octadecadienoate), ER membrane (y300010)
   CoA + ATP + linoleate <=> AMP + diphosphate + linoleoyl-CoA  (endoplasmic reticulum membrane)
   Genes: ODQ70571.1
   Note: Included by getModelFromHomology

203. fatty-acid--CoA ligase (octadecadienoate), lipid particle (y300011)
   CoA + ATP + linoleate <=> diphosphate + AMP + linoleoyl-CoA  (lipid particle)
   Genes: ODQ70571.1
   Note: Included by getModelFromHomology

204. glycerol transport (y001171)
   glycerol [extracellular] + H+ [extracellular] => glycerol [cytoplasm] + H+ [cytoplasm]
   Genes: ODQ72653.1
   Note: Included by getModelFromHomology

205. glycerol transport via channel (y001172)
   glycerol [cytoplasm] => glycerol [extracellular]
   Genes: ODQ76403.1 or ODQ76403.1
   Note: Included by getModelFromHomology